One subsystem of Path2Models BMID000000142006, a genome-scale metabolic model of Bifidobacterium animalis subsp. lactis BLC1: 1 reaction and 2 genes.
The model assigns no subsystems; reactions are grouped by the KEGG pathway of their KEGG reaction, so a group may be only a fragment of its pathway. Arrows are two-way because the pipeline did not curate directions.

1. beta-D-Glucosyl-2-coumarinate glucohydrolase, EC 3.2.1.21
   H2O + cis-beta-D-glucosyl-2-hydroxycinnamate ⇌ cis-2-coumarate + D-glucopyranose  (intracellular)
   Genes: BLC1_0041 or BLC1_1495

Genes: BLC1_0041, BLC1_1495

Subsystem: Phenylpropanoid biosynthesis